One subsystem of AGORA2 Mitsuokella jalaludinii DSM 13811, a genome-scale metabolic model of Mitsuokella jalaludinii DSM 13811, version 2.01: 31 reactions and 34 genes.
Reactions are grouped by the subsystem they have in other AGORA2 strains.

1. 6-phospho-beta-glucosidase, EC 3.2.1.86
   Water + Salicin 6-phosphate => 2-(Hydroxymethyl)phenol + D-Glucose 6-phosphate  (cytoplasm)
   Genes: g.241944.CDS.1680 or g.241944.CDS.998
   MetaNetX MNXR68225

2. alpha-D-Glucose 6-phosphate ketol-isomerase, EC 5.3.1.9
   D-Glucose 6-phosphate <=> beta-D-glucose 6-phosphate  (cytoplasm)
   Genes: g.241944.CDS.1240
   MetaNetX MNXR69084

3. beta-D-Glucose 6-phosphate ketol-isomerase, EC 5.3.1.9
   beta-D-glucose 6-phosphate <=> D-Fructose 6-phosphate  (cytoplasm)
   Genes: g.241944.CDS.1240
   MetaNetX MNXR82946

4. Phosphofructokinase, EC 2.7.1.11
   ATP + D-Fructose 6-phosphate => ADP + D-Fructose 1,6-bisphosphate + proton  (cytoplasm)
   Genes: g.241944.CDS.1127 or g.241944.CDS.1900
   MetaNetX MNXR102507

5. Fructose-Bisphosphate Aldolase, EC 4.1.2.13
   D-Fructose 1,6-bisphosphate <=> Dihydroxyacetone phosphate + Glyceraldehyde 3-phosphate  (cytoplasm)
   Genes: g.241944.CDS.306 or g.241944.CDS.1693 or g.241944.CDS.21
   Rhea 14732; KEGG R01068; MetaNetX MNXR99459

6. Triose-Phosphate Isomerase, EC 5.3.1.1
   Dihydroxyacetone phosphate <=> Glyceraldehyde 3-phosphate  (cytoplasm)
   Genes: g.241944.CDS.329 or g.241944.CDS.617
   KEGG R01015; MetaNetX MNXR104918

7. Glyceraldehyde-3-Phosphate Dehydrogenase, EC 1.2.1.12, 1.2.1.59
   Glyceraldehyde 3-phosphate + Nicotinamide adenine dinucleotide + hydrogenphosphate <=> 3-Phospho-D-glyceroyl phosphate + proton + Nicotinamide adenine dinucleotide - reduced  (cytoplasm)
   Genes: g.241944.CDS.303
   Rhea 10303; KEGG R01061; MetaNetX MNXR100040

8. Acylphosphatase, EC 3.6.1.7
   3-Phospho-D-glyceroyl phosphate + Water => 3-Phospho-D-glycerate + proton + hydrogenphosphate  (cytoplasm)
   Genes: g.241944.CDS.1162
   KEGG R01515; MetaNetX MNXR95410

9. Phosphoglycerate Kinase, EC 2.7.2.3
   3-Phospho-D-glycerate + ATP <=> 3-Phospho-D-glyceroyl phosphate + ADP  (cytoplasm)
   Genes: g.241944.CDS.421
   Rhea 14804; KEGG R01512; MetaNetX MNXR102538

10. Diphosphoglyceromutase, EC 5.4.2.4
   3-Phospho-D-glyceroyl phosphate <=> 2,3-bisphosphonato-D-glycerate(5-) + proton  (cytoplasm)
   Genes: g.241944.CDS.1751 or g.241944.CDS.1099 or g.241944.CDS.1218
   MetaNetX MNXR97765

11. Phosphoglycerate Mutase, EC 5.4.2.1, 5.4.2.11, 5.4.2.12
   D-Glycerate 2-phosphate <=> 3-Phospho-D-glycerate  (cytoplasm)
   Genes: g.241944.CDS.282
   Rhea 15904; KEGG R01518; MetaNetX MNXR102547

12. Fructose-Bisphosphatase, EC 3.1.3.11
   D-Fructose 1,6-bisphosphate + Water => D-Fructose 6-phosphate + hydrogenphosphate  (cytoplasm)
   Genes: g.241944.CDS.1424 or g.241944.CDS.1512 or g.241944.CDS.1627 or g.241944.CDS.813
   MetaNetX MNXR99465

13. Glucose-6-Phosphate Isomerase, EC 5.3.1.9
   D-Glucose 6-phosphate <=> D-Fructose 6-phosphate  (cytoplasm)
   Genes: g.241944.CDS.1240
   MetaNetX MNXR102535

14. Phosphoglucomutase, EC 5.4.2.2, 5.4.2.5, 5.4.2.8
   D-Glucose 1-phosphate <=> D-Glucose 6-phosphate  (cytoplasm)
   KEGG R08639; MetaNetX MNXR102548

15. Salicin 6 phosphate glucohydrolase, EC 3.2.1.86
   Water + Salicin 6-phosphate => 2-(Hydroxymethyl)phenol + beta-D-glucose 6-phosphate  (cytoplasm)
   Genes: g.241944.CDS.1680 or g.241944.CDS.998 or g.241944.CDS.1680 or g.241944.CDS.998
   MetaNetX MNXR54928

16. Arbutin 6-phosphate glucohydrolase, EC 3.2.1.86
   Arbutin 6-phosphate + Water => D-Glucose 6-phosphate + Hydroquinone  (cytoplasm)
   Genes: g.241944.CDS.1680 or g.241944.CDS.998
   MetaNetX MNXR80352

17. Arbutin 6-phosphate glucohydrolase, EC 3.2.1.86
   Arbutin 6-phosphate + Water => beta-D-glucose 6-phosphate + Hydroquinone  (cytoplasm)
   Genes: g.241944.CDS.1680 or g.241944.CDS.998 or g.241944.CDS.998 or g.241944.CDS.1680
   MetaNetX MNXR79708

18. alcohol dehydrogenase (ethanol), EC 1.1.1.1, 1.1.1.71
   Ethanol + Nicotinamide adenine dinucleotide <=> Acetaldehyde + proton + Nicotinamide adenine dinucleotide - reduced  (cytoplasm)
   Genes: g.241944.CDS.2106 or g.241944.CDS.903 or g.241944.CDS.2106 or g.241944.CDS.903
   Rhea 25293; KEGG R00754; MetaNetX MNXR95725

19. Aldehyde Dehydrogenase (Acetaldehyde, NAD), EC 1.2.1.3, 1.2.1.5
   Acetaldehyde + Water + Nicotinamide adenine dinucleotide => Acetate + 2 proton + Nicotinamide adenine dinucleotide - reduced  (cytoplasm)
   Genes: g.241944.CDS.535
   Rhea 25297; KEGG R00710; MetaNetX MNXR95749

20. 6-phospho-beta-glucosidase, EC 3.2.1.86
   6-Phospho-beta-D-glucosyl-(1,4)-D-glucose + Water => D-Glucose 6-phosphate + D-glucose  (cytoplasm)
   Genes: g.241944.CDS.998 or g.241944.CDS.1680 or g.241944.CDS.998 or g.241944.CDS.1680
   MetaNetX MNXR93692

21. aldose 1-epimerase (glucose), reversible, EC 5.1.3.3
   beta D-glucose <=> D-glucose  (cytoplasm)
   Genes: g.241944.CDS.1050
   MetaNetX MNXR93728

22. Hexokinase (D-Glucose:ATP), EC 2.7.1.1, 2.7.1.2
   ATP + D-glucose => ADP + D-Glucose 6-phosphate + proton  (cytoplasm)
   Genes: g.241944.CDS.940
   Rhea 17828; KEGG R00299; MetaNetX MNXR100612

23. Enolase, EC 4.2.1.11
   D-Glycerate 2-phosphate <=> Water + Phosphoenolpyruvate  (cytoplasm)
   Genes: g.241944.CDS.1807
   Rhea 10167; KEGG R00658; MetaNetX MNXR97932

24. Pyruvate Kinase, EC 2.7.1.40
   ADP + proton + Phosphoenolpyruvate => ATP + Pyruvate  (cytoplasm)
   Genes: g.241944.CDS.631
   Rhea 18160; KEGG R00200; MetaNetX MNXR103371

25. L-Lactate Dehydrogenase, EC 1.1.1.27
   L-lactate + Nicotinamide adenine dinucleotide <=> proton + Nicotinamide adenine dinucleotide - reduced + Pyruvate  (cytoplasm)
   Rhea 23447; KEGG R00703; MetaNetX MNXR101040

26. fructose-1-phosphate kinase, EC 2.7.1.56
   ATP + D-Fructose 1-phosphate => ADP + D-Fructose 1,6-bisphosphate + proton  (cytoplasm)
   Genes: (unknown gene and g.241944.CDS.1733) or g.241944.CDS.58
   MetaNetX MNXR2301

27. glucose-1-phosphate adenylyltransferase, EC 2.7.7.27
   ATP + D-Glucose 1-phosphate + proton => ADP alpha-D-glucoside(2-) + Diphosphate  (cytoplasm)
   Genes: (g.241944.CDS.205 or g.241944.CDS.109) and g.241944.CDS.273
   MetaNetX MNXR33815

28. ATPD-glucose 6-phosphotransferase, EC 2.7.1.1
   ATP + beta D-glucose => ADP + beta-D-glucose 6-phosphate + proton  (cytoplasm)
   Genes: g.241944.CDS.940
   MetaNetX MNXR5673

29. Phosphoenolpyruvate Carboxykinase (GTP), EC 4.1.1.32
   GTP + Oxaloacetate => Carbon dioxide + GDP + Phosphoenolpyruvate  (cytoplasm)
   Genes: g.241944.CDS.665
   MetaNetX MNXR69652

30. Phosphofructokinase, EC 2.7.1.11
   ATP + D-Tagatose 6-phosphate => ADP + proton + D-Tagatose 1,6-biphosphate  (cytoplasm)
   Genes: (unknown gene and g.241944.CDS.1733) or g.241944.CDS.1127 or g.241944.CDS.1900 or g.241944.CDS.58
   MetaNetX MNXR4173

31. D-Glyceraldehyde:NAD+ Oxidoreductase Ec:1.2.1.3
   D-Glyceraldehyde + Water + Nicotinamide adenine dinucleotide <=> D-glycerate + 2 proton + Nicotinamide adenine dinucleotide - reduced  (cytoplasm)
   Genes: g.241944.CDS.535
   MetaNetX MNXR2740

Subsystem: Glycolysis/gluconeogenesis